One subsystem of Treponema_bryantii_NK4A124_[TrebryNK4A124_FD]-draft (thh32/MiMiC2), a genome-scale metabolic model of Treponema bryantii NK4A124: 8 reactions and 2 genes.

- 2-Oxoglutarate + L-Aspartate <=> L-Glutamate + Oxaloacetate in the cytosol. L-Aspartate:2-oxoglutarate aminotransferase (EC 2.6.1.1), encoded by scaffold00004_81710_80571.
- 2-Oxoglutarate + L-Phenylalanine <=> L-Glutamate + Phenylpyruvate in the cytosol. L-Phenylalanine:2-oxoglutarate aminotransferase (EC 2.6.1.1, 2.6.1.57, 2.6.1.27), encoded by scaffold00004_81710_80571.
- 2-Oxoglutarate + L-Tyrosine <=> L-Glutamate + p-hydroxyphenylpyruvate in the cytosol. L-Tyrosine:2-oxoglutarate aminotransferase (EC 2.6.1.1), encoded by scaffold00004_81710_80571.
- 2-Oxoglutarate + L-Cysteine <=> L-Glutamate + Mercaptopyruvate in the cytosol. L-Cysteine:2-oxoglutarate aminotransferase (EC 2.6.1.1), encoded by scaffold00004_81710_80571.
- 2-Oxoglutarate + L-Cysteate <=> L-Glutamate + 3-Sulfopyruvate in the cytosol. L-Cysteate:2-oxoglutarate aminotransferase (EC 2.6.1.1), encoded by scaffold00004_81710_80571.
- 2-Oxoglutarate + 3-Sulfinoalanine <=> L-Glutamate + 3-Sulfinopyruvate in the cytosol. 3-Sulfino-L-alanine:2-oxoglutarate aminotransferase (EC 2.6.1.1), encoded by scaffold00004_81710_80571.
- 2-Oxoglutarate + (2S,4R)-2-amino-4-hydroxypentanedioate <=> L-Glutamate + (2R)-2-hydroxy-4-oxopentanedioate in the cytosol. L-erythro-4-Hydroxyglutamate:2-oxoglutarate aminotransferase (EC 2.6.1.1), encoded by scaffold00004_81710_80571.
- H+ + Oxaloacetate => CO2 + Pyruvate in the cytosol. oxaloacetate carboxy-lyase (pyruvate-forming) (EC 4.1.1.112, 4.1.1.3, 7.2.4.2), encoded by scaffold00019_29765_28032.

Genes: scaffold00019_29765_28032, scaffold00004_81710_80571

Subsystem: C4 photosynthetic carbon assimilation cycle, NAD-ME type